Biosynthesis of secondary metabolites in Rhodotorula toruloides NP11 (part 2 of 4)
Subsystem of Rhodosporidium toruloides-GEM_v1.3.0 (SysBioChalmers/MESBcourse), a genome-scale metabolic model of Rhodotorula toruloides NP11. It holds 616 reactions and 240 genes.
The model file names no subsystems; reactions are grouped by the subsystem or pathway that their identifiers have in BiGG, VMH, KEGG or MetaCyc, so a group may be only a fragment of its pathway.

reaction | equation | compartment | EC | gene rule | PMID
r_0007: 1-(5-phosphoribosyl)-5-[(5-phosphoribosylamino)methylideneamino)imidazole-4-carboxamide isomerase | 0.246189 prot_M7Y0M2 + 1-(5-phospho-D-ribosyl)-5-[(5-phospho-D-ribosylamino)methylideneamino]imidazole-4-carboxamide => 5-[(5-phospho-1-deoxy-D-ribulos-1-ylamino)methylideneamino]-1-(5-phospho-D-ribosyl)imidazole-4-carboxamide | cytoplasm | 5.3.1.16 | RHTO_00551 | -
r_0563: Imidazole-glycerol-3-phosphate synthase | 0.0029591 prot_M7WYZ8 + 5-[(5-phospho-1-deoxy-D-ribulos-1-ylamino)methylideneamino]-1-(5-phospho-D-ribosyl)imidazole-4-carboxamide + L-glutamine => AICAR + D-erythro-1-(imidazol-4-yl)glycerol 3-phosphate + H+ + L-glutamate | cytoplasm | 2.4.2.-, 4.1.3.- | RHTO_00280 | -
r_0564: imidazoleglycerol-phosphate dehydratase | 0.00628278 prot_M7WT15 + D-erythro-1-(imidazol-4-yl)glycerol 3-phosphate => 3-(imidazol-4-yl)-2-oxopropyl dihydrogen phosphate + H2O | cytoplasm | 4.2.1.19 | RHTO_02077 | -
r_0527: guanine phosphoribosyltransferase | 0.0916486 prot_M7WVP5 + guanine + PRPP => diphosphate + GMP | cytoplasm | 2.4.2.8 | RHTO_04846 | -
r_0562: hypoxanthine phosphoribosyltransferase (Hypoxanthine) | 0.306963 prot_M7WVP5 + hypoxanthine + PRPP => diphosphate + IMP | cytoplasm | 2.4.2.8 | RHTO_04846 | -
r_0915: phosphoribosylpyrophosphate amidotransferase | 0.00817588 prot_M7X4E5 + H2O + L-glutamine + PRPP => 5-phosphoribosylamine + diphosphate + L-glutamate | cytoplasm | 2.4.2.14 | RHTO_02924 | -
r_0982_REV: ribose-5-phosphate isomerase (reversible) | 0.000193504 prot_M7WUP8 + ribose-5-phosphate => D-ribulose 5-phosphate | cytoplasm | 5.3.1.6 | RHTO_06311 | -
r_0206: arginase | 0.00843051 prot_M7XGF4 + H2O + L-arginine => ornithine + urea | cytoplasm | 3.5.3.1 | RHTO_05160 | -
r_0816: ornithine carbamoyltransferase | 0.00340425 prot_M7WUR1 + carbamoyl phosphate + ornithine => H+ + L-citrulline + phosphate | cytoplasm | 2.1.3.3 | RHTO_06326 | -
r_0208: argininosuccinate synthase | 0.78957 prot_M7WMY0 + ATP + L-aspartate + L-citrulline => (N(omega)-L-arginino)succinic acid + AMP + diphosphate + H+ | cytoplasm | 6.3.4.5 | RHTO_05147 | -
r_0208_REV: argininosuccinate synthase (reversible) | 0.78957 prot_M7WMY0 + (N(omega)-L-arginino)succinic acid + AMP + diphosphate + H+ => ATP + L-aspartate + L-citrulline | cytoplasm | 6.3.4.5 | RHTO_05147 | -
r_0211: asparagine synthase (glutamine-hydrolysing) | 3.07104 prot_M7XXN8 + ATP + H2O + L-aspartate + L-glutamine => AMP + diphosphate + H+ + L-asparagine + L-glutamate | cytoplasm | 6.3.5.4 | RHTO_02759 | -
r_0679: L-asparaginase | 0.00199737 prot_M7WYU3 + H2O + L-asparagine => ammonium + L-aspartate | cytoplasm | 3.5.1.1 | RHTO_07901 | -
r_0215: aspartate kinase | 0.0713991 prot_M7XFZ0 + ATP + L-aspartate => 4-phospho-L-aspartate + ADP | cytoplasm | 2.7.2.4 | RHTO_08097 | -
r_0219: aspartate-semialdehyde dehydrogenase | 0.0332239 prot_M7WT77 + 4-phospho-L-aspartate + H+ + NADPH => L-aspartate 4-semialdehyde + NADP(+) + phosphate | cytoplasm | 1.2.1.11 | RHTO_06811 | -
r_0546: homoserine dehydrogenase (NADH) | 0.695871 prot_M7WL24 + H+ + L-aspartate 4-semialdehyde + NADH => L-homoserine + NAD | cytoplasm | 1.1.1.3 | RHTO_05802 | -
r_0548: homoserine kinase | 0.271582 prot_M7WKY2 + ATP + L-homoserine => ADP + H+ + O-phospho-L-homoserine | cytoplasm | 2.7.1.39 | RHTO_02013 | -
r_1041: threonine synthase | 0.00455814 prot_M7X896 + H2O + O-phospho-L-homoserine => L-threonine + phosphate | cytoplasm | 4.2.3.1 | RHTO_03928 | -
r_0692: L-threonine deaminase | 1.04362 prot_M7X7J9 + L-threonine => 2-oxobutanoate + ammonium | cytoplasm | 4.3.1.17, 4.3.1.19 | RHTO_04169 | -
r_1040_EXP_1: threonine aldolase | 0.304154 prot_M7WP57 + L-threonine => acetaldehyde + L-glycine | cytoplasm | 4.1.2.48 | RHTO_04175 | -
r_1040_EXP_2: threonine aldolase | 0.279503 prot_M7WFL8 + L-threonine => acetaldehyde + L-glycine | cytoplasm | 4.1.2.48 | RHTO_05159 | -
r_0547: homoserine dehydrogenase (NADP) | 0.695871 prot_M7WL24 + H+ + L-aspartate 4-semialdehyde + NADPH => L-homoserine + NADP(+) | cytoplasm | 1.1.1.3 | RHTO_05802 | -
r_0817: ornithine decarboxylase | 0.205184 prot_M7XLS3 + H+ + ornithine => carbon dioxide + putrescine | cytoplasm | 4.1.1.17 | RHTO_05034 | -
r_0689: L-serine deaminase | 0.0187317 prot_M7X7J9 + L-serine => ammonium + pyruvate | cytoplasm | 4.3.1.17, 4.3.1.19 | RHTO_04169 | -
r_1055_EXP_2: tryptophan synthase (indoleglycerol phosphate) | 0.437841 prot_M7X7Q0 + 1-C-(indol-3-yl)glycerol 3-phosphate + L-serine => glyceraldehyde 3-phosphate + H2O + L-tryptophan | cytoplasm | 4.2.1.20 | RHTO_04214 | -
r_0168_EXP_2: aldehyde dehydrogenase (2-methylbutanol, NADP) | 0.0692247 prot_M7WTN9 + 2-methylbutanal + H+ + NADPH => 2-methylbutanol + NADP(+) | cytoplasm | 1.1.1.-, 1.1.1.2 | RHTO_01922 | -
r_0168_EXP_3: aldehyde dehydrogenase (2-methylbutanol, NADP) | 0.0712008 prot_M7XCG4 + 2-methylbutanal + H+ + NADPH => 2-methylbutanol + NADP(+) | cytoplasm | 1.1.1.-, 1.1.1.2 | RHTO_01930 | -
r_0168_EXP_4: aldehyde dehydrogenase (2-methylbutanol, NADP) | 0.0636375 prot_M7X8C7 + 2-methylbutanal + H+ + NADPH => 2-methylbutanol + NADP(+) | cytoplasm | 1.1.1.-, 1.1.1.2 | RHTO_03963 | -
r_0168_EXP_5: aldehyde dehydrogenase (2-methylbutanol, NADP) | 0.0627286 prot_M7X3P9 + 2-methylbutanal + H+ + NADPH => 2-methylbutanol + NADP(+) | cytoplasm | 1.1.1.-, 1.1.1.2 | RHTO_06555 | -
r_0168_EXP_6: aldehyde dehydrogenase (2-methylbutanol, NADP) | 0.0681224 prot_M7X080 + 2-methylbutanal + H+ + NADPH => 2-methylbutanol + NADP(+) | cytoplasm | 1.1.1.-, 1.1.1.2 | RHTO_07249 | -
r_0168_EXP_7: aldehyde dehydrogenase (2-methylbutanol, NADP) | 0.0686973 prot_M7XS16 + 2-methylbutanal + H+ + NADPH => 2-methylbutanol + NADP(+) | cytoplasm | 1.1.1.-, 1.1.1.2 | RHTO_07889 | -
r_0537: histidinol-phosphatase | 0.00471197 prot_M7X195 + H2O + L-histidinol phosphate => L-histidinol + phosphate | cytoplasm | 3.1.3.15 | RHTO_06924 | -
r_0536: histidinol dehydrogenase | 0.382984 prot_M7X7L3 + H2O + L-histidinol + 2 NAD => 3 H+ + L-histidine + 2 NADH | cytoplasm | 1.1.1.23, 3.5.4.19, 3.6.1.31 | RHTO_00518 | -
r_0678: L-aminoadipate-semialdehyde dehydrogenase (NADPH) | 0.690636 prot_M7WMU5 + 0.135686 prot_M7WTF8 + ATP + H+ + L-2-aminoadipate + NADPH => AMP + diphosphate + L-allysine + NADP(+) | cytoplasm | 1.2.1.31, 1.2.1.95, 2.7.8.7 | RHTO_01494 and RHTO_06911 | -
r_0997: shikimate kinase | 0.115095 prot_M7XQ28 + ATP + shikimate => 3-phosphoshikimic acid + ADP + H+ | cytoplasm | 1.1.1.25, 2.5.1.19, 2.7.1.71, 4.2.1.10, 4.2.3.4 | RHTO_01057 | -
r_0902_REV: phosphomannomutase (reversible) | 0.0610082 prot_M7XHN3 + D-mannose 6-phosphate => D-mannose 1-phosphate | cytoplasm | 5.4.2.8 | RHTO_04193 | -
r_0722: mannose-1-phosphate guanylyltransferase | 0.0567948 prot_M7WK31 + D-mannose 1-phosphate + GTP + H+ => diphosphate + GDP-alpha-D-mannose | cytoplasm | 2.7.7.13 | RHTO_02463 | -
r_0902: phosphomannomutase | 1.87045 prot_M7XHN3 + D-mannose 1-phosphate => D-mannose 6-phosphate | cytoplasm | 5.4.2.8 | RHTO_04193 | -
r_0888: phosphoglucomutase | 0.042389 prot_M7WYL9 + D-glucose 6-phosphate => D-glucose 1-phosphate | cytoplasm | 5.4.2.2 | RHTO_07820 | -
r_0888_REV: phosphoglucomutase (reversible) | 0.042389 prot_M7WYL9 + D-glucose 1-phosphate => D-glucose 6-phosphate | cytoplasm | 5.4.2.2 | RHTO_07820 | -
r_0949_REV: guanosine phosphorylase (reversible) | 0.0713977 prot_M7WK86 + alpha-D-ribose 1-phosphate(2-) + guanine => guanosine + phosphate | cytoplasm | 2.4.2.1 | RHTO_05997 | -
r_0949: guanosine phosphorylase | 0.0128777 prot_M7WK86 + guanosine + phosphate => alpha-D-ribose 1-phosphate(2-) + guanine | cytoplasm | 2.4.2.1 | RHTO_05997 | -
r_0951_REV: inosine phosphorylase (reversible) | 0.0888255 prot_M7WK86 + alpha-D-ribose 1-phosphate(2-) + hypoxanthine => inosine + phosphate | cytoplasm | 2.4.2.1 | RHTO_05997 | -
r_0951: inosine phosphorylase | 0.000402887 prot_M7WK86 + inosine + phosphate => alpha-D-ribose 1-phosphate(2-) + hypoxanthine | cytoplasm | 2.4.2.1 | RHTO_05997 | -
r_0181_EXP_2: aldehyde dehydrogenase (isoamyl alcohol, NADP) | 0.00117417 prot_M7XCG4 + 3-methylbutanal + H+ + NADPH => isoamylol + NADP(+) | cytoplasm | 1.1.1.2 | RHTO_01930 | -
r_0181_EXP_3: aldehyde dehydrogenase (isoamyl alcohol, NADP) | 0.0011234 prot_M7X080 + 3-methylbutanal + H+ + NADPH => isoamylol + NADP(+) | cytoplasm | 1.1.1.2 | RHTO_07249 | -
r_0181_EXP_4: aldehyde dehydrogenase (isoamyl alcohol, NADP) | 0.00113288 prot_M7XS16 + 3-methylbutanal + H+ + NADPH => isoamylol + NADP(+) | cytoplasm | 1.1.1.2 | RHTO_07889 | -
r_0103: acetyl-CoA C-acetyltransferase | 11.523 prot_M7WL18 + 2 acetyl-CoA => acetoacetyl-CoA + coenzyme A | cytoplasm | 2.3.1.9 | RHTO_02048 | -
r_0559: hydroxymethylglutaryl CoA synthase | 3.22669 prot_M7XBA0 + acetoacetyl-CoA + acetyl-CoA + H2O => 3-hydroxy-3-methylglutaryl-CoA + coenzyme A + H+ | cytoplasm | 2.3.3.10 | RHTO_02305 | -
r_0558: hydroxymethylglutaryl CoA reductase | 169.663 prot_M7XI04 + 3-hydroxy-3-methylglutaryl-CoA + 2 H+ + 2 NADPH => (R)-mevalonate + coenzyme A + 2 NADP(+) | cytoplasm | 1.1.1.34 | RHTO_04045 | -
r_0735: mevalonate kinase (atp) | 0.175344 prot_M7WT61 + (R)-mevalonate + ATP => (R)-5-phosphomevalonic acid + ADP + H+ | cytoplasm | 2.7.1.36 | RHTO_02122 | -
r_0904: phosphomevalonate kinase | 4.33203 prot_M7WL39 + (R)-5-phosphomevalonic acid + ATP => (R)-5-diphosphomevalonic acid + ADP | cytoplasm | 2.7.4.2 | RHTO_02073 | -
r_0739: mevalonate pyrophoshate decarboxylase | 2.1 prot_M7X109 + (R)-5-diphosphomevalonic acid + ATP => ADP + carbon dioxide + isopentenyl diphosphate + phosphate | cytoplasm | 4.1.1.33 | RHTO_06005 | -
r_0355: dimethylallyltranstransferase | 0.333632 prot_M7WUP1 + isopentenyl diphosphate + prenyl diphosphate(3-) => diphosphate + geranyl diphosphate | cytoplasm | 2.5.1.1, 2.5.1.10 | RHTO_01660 | -
r_0462: geranyltranstransferase | 0.256935 prot_M7WUP1 + geranyl diphosphate + isopentenyl diphosphate => farnesyl diphosphate + diphosphate | cytoplasm | 2.5.1.1, 2.5.1.10 | RHTO_01660 | -
r_0373: farnesyltranstransferase | 0.335995 prot_M7WR53 + farnesyl diphosphate + isopentenyl diphosphate => geranylgeranyl diphosphate + diphosphate | cytoplasm | 2.5.1.-, 2.5.1.1, 2.5.1.10, 2.5.1.29 | RHTO_02504 | -
r_1012: squalene synthase | 4.78603 prot_M7WJI1 + 2 farnesyl diphosphate + H+ + NADPH => 2 diphosphate + NADP(+) + squalene | cytoplasm | 2.5.1.21 | RHTO_02590 | -
r_0667: isopentenyl-diphosphate D-isomerase | 0.000269537 prot_M7WMC4 + isopentenyl diphosphate => prenyl diphosphate(3-) | cytoplasm | 5.3.3.2 | RHTO_05138 | -
r_0667_REV: isopentenyl-diphosphate D-isomerase (reversible) | 0.000269537 prot_M7WMC4 + prenyl diphosphate(3-) => isopentenyl diphosphate | cytoplasm | 5.3.3.2 | RHTO_05138 | -
r_0736: mevalonate kinase (ctp) | 0.184002 prot_M7WT61 + (R)-mevalonate + CTP => (R)-5-phosphomevalonic acid + CDP + H+ | cytoplasm | 2.7.1.36 | RHTO_02122 | -
r_0795: nucleoside diphosphate kinase | 0.00219664 prot_M7XZ23 + ATP + CDP => ADP + CTP | cytoplasm | 2.7.4.6 | RHTO_03292 | -
r_0737: mevalonate kinase (gtp) | 0.184002 prot_M7WT61 + (R)-mevalonate + GTP => (R)-5-phosphomevalonic acid + GDP + H+ | cytoplasm | 2.7.1.36 | RHTO_02122 | -
r_0738: mevalonate kinase (UTP) | 0.184002 prot_M7WT61 + (R)-mevalonate + UTP => (R)-5-phosphomevalonic acid + H+ + UDP | cytoplasm | 2.7.1.36 | RHTO_02122 | -
r_0109: acetyl-CoA carboxylase, reaction | 1.63406 prot_M7WSJ0 + 5.54905 prot_M7XLR4 + acetyl-CoA + ATP + bicarbonate => ADP + H+ + malonyl-CoA + phosphate | cytoplasm | 6.3.4.14 | RHTO_02161 and RHTO_02004 | -
r_0716: malate synthase | 0.104648 prot_M7WMR9 + acetyl-CoA + glyoxylate + H2O => (S)-malate + coenzyme A + H+ | cytoplasm | 2.3.3.9 | RHTO_01459 | -
r_0020_EXP_1: 2-deoxy-D-arabino-heptulosonate 7-phosphate synthetase | 0.100005 prot_M7WS43 [cytoplasm] + D-erythrose 4-phosphate [mitochondrion] + H2O [mitochondrion] + phosphoenolpyruvate [mitochondrion] => 7-phospho-2-dehydro-3-deoxy-D-arabino-heptonic acid [mitochondrion] + phosphate [mitochondrion] | several | 2.5.1.54 | RHTO_02272 | -
r_0020_EXP_2: 2-deoxy-D-arabino-heptulosonate 7-phosphate synthetase | 0.0911293 prot_M7XJ78 [cytoplasm] + D-erythrose 4-phosphate [mitochondrion] + H2O [mitochondrion] + phosphoenolpyruvate [mitochondrion] => 7-phospho-2-dehydro-3-deoxy-D-arabino-heptonic acid [mitochondrion] + phosphate [mitochondrion] | several | 2.5.1.54 | RHTO_03757 | -
r_0022: 2-hexaprenyl-6-methoxyphenol monooxygenase | 0.33587 prot_M7WCK1 [cytoplasm] + 0.688593 prot_M7WQ70 [cytoplasm] + 0.66275 prot_M7X6A5 [cytoplasm] + 0.367604 prot_M7X6D9 [cytoplasm] + 0.362778 prot_M7XFB7 [cytoplasm] + 0.353898 prot_M7XIZ5 [cytoplasm] + 0.27926 prot_M7XNY3 [cytoplasm] + 2-hexaprenyl-6-methoxyphenol [mitochondrion] + oxygen [mitochondrion] => 2-hexaprenyl-6-methoxy-1,4-benzoquinone [mitochondrion] + H2O [mitochondrion] | several | 1.14.13.-, 2.1.1.114, 2.1.1.201, 2.1.1.64, 2.7.-.- | RHTO_06687 and RHTO_03730 and RHTO_05146 and RHTO_00339 and RHTO_06918 and RHTO_00813 and RHTO_01107 | -
r_0021: 2-hexaprenyl-6-methoxy-1,4-benzoquinone methyltransferase | 0.312522 prot_M7WCK1 [cytoplasm] + 0.640725 prot_M7WQ70 [cytoplasm] + 0.616679 prot_M7X6A5 [cytoplasm] + 0.34205 prot_M7X6D9 [cytoplasm] + 0.33756 prot_M7XFB7 [cytoplasm] + 0.329296 prot_M7XIZ5 [cytoplasm] + 0.259847 prot_M7XNY3 [cytoplasm] + 2-hexaprenyl-6-methoxy-1,4-benzoquinone [mitochondrion] + S-adenosyl-L-methionine [mitochondrion] => 2-hexaprenyl-6-methoxy-3-methyl-1,4-benzoquinone [mitochondrion] + H+ [mitochondrion] + S-adenosyl-L-homocysteine [mitochondrion] | several | 1.14.13.-, 2.1.1.114, 2.1.1.201, 2.1.1.64, 2.7.-.- | RHTO_06687 and RHTO_03730 and RHTO_05146 and RHTO_00339 and RHTO_06918 and RHTO_00813 and RHTO_01107 | -
r_0963: quinone oxidoreductase | 0.303475 prot_M7WCK1 [cytoplasm] + 0.622178 prot_M7WQ70 [cytoplasm] + 0.598827 prot_M7X6A5 [cytoplasm] + 0.332148 prot_M7X6D9 [cytoplasm] + 0.327788 prot_M7XFB7 [cytoplasm] + 0.319764 prot_M7XIZ5 [cytoplasm] + 0.252325 prot_M7XNY3 [cytoplasm] + 2-hexaprenyl-6-methoxy-3-methyl-1,4-benzoquinone [mitochondrion] + H+ [mitochondrion] + NADH [mitochondrion] + oxygen [mitochondrion] => 2-hexaprenyl-5-hydroxy-6-methoxy-3-methyl-1,4-benzoquinone [mitochondrion] + H2O [mitochondrion] + NAD [mitochondrion] | several | 1.14.13.-, 2.1.1.114, 2.1.1.201, 2.1.1.64, 2.7.-.- | RHTO_06687 and RHTO_03730 and RHTO_05146 and RHTO_00339 and RHTO_06918 and RHTO_00813 and RHTO_01107 | -
r_0532: hexaprenyldihydroxybenzoate methyltransferase | 0.268952 prot_M7WCK1 [cytoplasm] + 0.551399 prot_M7WQ70 [cytoplasm] + 0.530705 prot_M7X6A5 [cytoplasm] + 0.294363 prot_M7X6D9 [cytoplasm] + 0.290499 prot_M7XFB7 [cytoplasm] + 0.283388 prot_M7XIZ5 [cytoplasm] + 0.223621 prot_M7XNY3 [cytoplasm] + 2-hexaprenyl-5-hydroxy-6-methoxy-3-methyl-1,4-benzoquinone [mitochondrion] + H+ [mitochondrion] + S-adenosyl-L-methionine [mitochondrion] => S-adenosyl-L-homocysteine [mitochondrion] + ubiquinol-6 [mitochondrion] | several | 1.14.13.-, 2.1.1.114, 2.1.1.201, 2.1.1.64, 2.7.-.- | RHTO_06687 and RHTO_03730 and RHTO_05146 and RHTO_00339 and RHTO_06918 and RHTO_00813 and RHTO_01107 | -
r_0030: 2-oxo-4-methyl-3-carboxypentanoate decarboxylation | 0.0106978 prot_M7WQ90 [cytoplasm] + (2S)-2-isopropyl-3-oxosuccinate [mitochondrion] + H+ [mitochondrion] => 4-methyl-2-oxopentanoate [mitochondrion] + carbon dioxide [mitochondrion] | several | 2.6.1.42 | RHTO_08045 | -
r_0700_REV: leucine transaminase (reversible) | 0.0123 prot_M7WQ90 [cytoplasm] + 4-methyl-2-oxopentanoate [mitochondrion] + L-glutamate [mitochondrion] => 2-oxoglutarate [mitochondrion] + L-leucine [mitochondrion] | several | 2.6.1.42 | RHTO_08045 | -
r_0664: isoleucine transaminase | 0.0123 prot_M7WQ90 [cytoplasm] + 2-oxoglutarate [mitochondrion] + L-isoleucine [mitochondrion] => (S)-3-methyl-2-oxopentanoate [mitochondrion] + L-glutamate [mitochondrion] | several | 2.6.1.42 | RHTO_08045 | -
r_0664_REV: isoleucine transaminase (reversible) | 0.0123 prot_M7WQ90 [cytoplasm] + (S)-3-methyl-2-oxopentanoate [mitochondrion] + L-glutamate [mitochondrion] => 2-oxoglutarate [mitochondrion] + L-isoleucine [mitochondrion] | several | 2.6.1.42 | RHTO_08045 | -
r_0682: L-erythro-4-hydroxyglutamate:2-oxoglutarate aminotransferase | 0.0405685 prot_M7XQ01 [cytoplasm] + 2-oxoglutarate [mitochondrion] + erythro-4-hydroxy-L-glutamic acid [mitochondrion] => 4-hydroxy-2-oxoglutarate [mitochondrion] + L-glutamate [mitochondrion] | several | 2.6.1.1 | RHTO_01027 | -
r_0118: acteylornithine transaminase | 9.61434 prot_M7XJ70 [cytoplasm] + 2-acetamido-5-oxopentanoate [mitochondrion] + L-glutamate [mitochondrion] => 2-oxoglutarate [mitochondrion] + N(2)-acetyl-L-ornithine [mitochondrion] | several | 2.6.1.11 | RHTO_07003 | -
r_0700: leucine transaminase | 0.0147244 prot_M7WQ90 [cytoplasm] + 2-oxoglutarate [mitochondrion] + L-leucine [mitochondrion] => 4-methyl-2-oxopentanoate [mitochondrion] + L-glutamate [mitochondrion] | several | 2.6.1.42 | RHTO_08045 | -
r_0217: aspartate transaminase | 0.0194971 prot_M7XQ01 [cytoplasm] + L-glutamate [mitochondrion] + oxaloacetate [mitochondrion] => 2-oxoglutarate [mitochondrion] + L-aspartate [mitochondrion] | several | 2.6.1.1 | RHTO_01027 | -
r_0832: oxoglutarate dehydrogenase (lipoamide) | 0.0218152 prot_M7WKF8 [cytoplasm] + 0.0224589 prot_M7WR40 [cytoplasm] + 0.0490502 prot_M7XGI7 [cytoplasm] + 2-oxoglutarate [mitochondrion] + H+ [mitochondrion] + lipoamide [mitochondrion] => carbon dioxide [mitochondrion] + S(8)-succinyldihydrolipoamide [mitochondrion] | several | 1.2.4.2, 1.8.1.4, 2.3.1.61 | RHTO_02312 and RHTO_07893 and RHTO_07860 | -
r_0831: oxoglutarate dehydrogenase (dihydrolipoamide S-succinyltransferase) | 0.153208 prot_M7WKF8 [cytoplasm] + 0.157729 prot_M7WR40 [cytoplasm] + 0.344479 prot_M7XGI7 [cytoplasm] + coenzyme A [mitochondrion] + S(8)-succinyldihydrolipoamide [mitochondrion] => dihydrolipoamide [mitochondrion] + succinyl-CoA [mitochondrion] | several | 1.2.4.2, 1.8.1.4, 2.3.1.61 | RHTO_02312 and RHTO_07893 and RHTO_07860 | -
r_0505_EXP_1: glycine-cleavage complex (lipoamide) | 0.0157487 prot_M7WKF8 [cytoplasm] + 0.0331856 prot_M7WPA9 [cytoplasm] + 0.0162134 prot_M7WR40 [cytoplasm] + dihydrolipoamide [mitochondrion] + NAD [mitochondrion] => H+ [mitochondrion] + lipoamide [mitochondrion] + NADH [mitochondrion] | several | 1.2.4.2, 1.4.4.2, 1.8.1.4, 2.1.2.10, 2.3.1.61 | RHTO_02312 and RHTO_07893 and RHTO_04225 | -
r_0504: glycine-cleavage complex (lipoamide) | 0.0224589 prot_M7WR40 [cytoplasm] + 0.0500257 prot_M7X0P4 [cytoplasm] + 0.00749315 prot_M7X413 [cytoplasm] + 0.019557 prot_M7XCY6 [cytoplasm] + H+ [mitochondrion] + L-glycine [mitochondrion] + lipoamide [mitochondrion] => carbon dioxide [mitochondrion] + S(8)-aminomethyldihydrolipoamide [mitochondrion] | several | 1.4.4.2, 1.8.1.4, 2.1.2.10 | RHTO_02808 and RHTO_01709 and RHTO_07893 and RHTO_06925 | -
r_0509: glycine-cleavage system (lipoamide) | 0.0162134 prot_M7WR40 [cytoplasm] + 0.0361142 prot_M7X0P4 [cytoplasm] + 0.00540941 prot_M7X413 [cytoplasm] + 0.0141185 prot_M7XCY6 [cytoplasm] + S(8)-aminomethyldihydrolipoamide [mitochondrion] + THF [mitochondrion] => 5,10-methylenetetrahydrofolate [mitochondrion] + ammonium [mitochondrion] + dihydrolipoamide [mitochondrion] | several | 1.4.4.2, 1.8.1.4, 2.1.2.10 | RHTO_02808 and RHTO_01709 and RHTO_07893 and RHTO_06925 | -
r_0063: 3-methyl-2-oxobutanoate hydroxymethyltransferase | 12.6086 prot_M7XDH5 [cytoplasm] + 3-methyl-2-oxobutanoate [mitochondrion] + 5,10-methylenetetrahydrofolate [mitochondrion] + H2O [mitochondrion] => 2-dehydropantoate [mitochondrion] + THF [mitochondrion] | several | 2.1.2.11 | RHTO_06605 | -
r_0501: glycine cleavage system | 0.0162134 prot_M7WR40 [cytoplasm] + 0.0361142 prot_M7X0P4 [cytoplasm] + 0.00540941 prot_M7X413 [cytoplasm] + 0.0141185 prot_M7XCY6 [cytoplasm] + L-glycine [mitochondrion] + NAD [mitochondrion] + THF [mitochondrion] => 5,10-methylenetetrahydrofolate [mitochondrion] + ammonium [mitochondrion] + carbon dioxide [mitochondrion] + NADH [mitochondrion] | several | 1.4.4.2, 1.8.1.4, 2.1.2.10 | RHTO_02808 and RHTO_01709 and RHTO_07893 and RHTO_06925 | -
r_0503_REV: glycine hydroxymethyltransferase (reversible) | 0.0224557 prot_M7X852 [cytoplasm] + 5,10-methylenetetrahydrofolate [mitochondrion] + H2O [mitochondrion] + L-glycine [mitochondrion] => L-serine [mitochondrion] + THF [mitochondrion] | several | 2.1.2.1 | RHTO_04131 | -
r_0503: glycine hydroxymethyltransferase | 0.0224557 prot_M7X852 [cytoplasm] + L-serine [mitochondrion] + THF [mitochondrion] => 5,10-methylenetetrahydrofolate [mitochondrion] + H2O [mitochondrion] + L-glycine [mitochondrion] | several | 2.1.2.1 | RHTO_04131 | -
r_0081: 5-aminolevulinate synthase | 29.2494 prot_M7WSY2 [cytoplasm] + H+ [mitochondrion] + L-glycine [mitochondrion] + succinyl-CoA [mitochondrion] => 5-aminolevulinate [mitochondrion] + carbon dioxide [mitochondrion] + coenzyme A [mitochondrion] | several | 2.3.1.37 | RHTO_02047 | -
r_0506: glycine-cleavage complex (lipoylprotein) | 0.0162134 prot_M7WR40 [cytoplasm] + 0.0361142 prot_M7X0P4 [cytoplasm] + 0.00540941 prot_M7X413 [cytoplasm] + 0.0141185 prot_M7XCY6 [cytoplasm] + H+ [mitochondrion] + L-glycine [mitochondrion] + lipoylprotein [mitochondrion] => carbon dioxide [mitochondrion] + S(8)-aminomethyldihydrolipoylprotein [mitochondrion] | several | 1.4.4.2, 1.8.1.4, 2.1.2.10 | RHTO_02808 and RHTO_01709 and RHTO_07893 and RHTO_06925 | -
r_0507: glycine-cleavage complex (lipoylprotein) | 0.0162134 prot_M7WR40 [cytoplasm] + 0.0361142 prot_M7X0P4 [cytoplasm] + 0.00540941 prot_M7X413 [cytoplasm] + 0.0141185 prot_M7XCY6 [cytoplasm] + S(8)-aminomethyldihydrolipoylprotein [mitochondrion] + THF [mitochondrion] => 5,10-methylenetetrahydrofolate [mitochondrion] + ammonium [mitochondrion] + dihydrolipoylprotein [mitochondrion] | several | 1.4.4.2, 1.8.1.4, 2.1.2.10 | RHTO_02808 and RHTO_01709 and RHTO_07893 and RHTO_06925 | -
r_0508: glycine-cleavage complex (lipoylprotein) | 0.0162134 prot_M7WR40 [cytoplasm] + 0.0361142 prot_M7X0P4 [cytoplasm] + 0.00540941 prot_M7X413 [cytoplasm] + 0.0141185 prot_M7XCY6 [cytoplasm] + dihydrolipoylprotein [mitochondrion] + NAD [mitochondrion] => H+ [mitochondrion] + lipoylprotein [mitochondrion] + NADH [mitochondrion] | several | 1.4.4.2, 1.8.1.4, 2.1.2.10 | RHTO_02808 and RHTO_01709 and RHTO_07893 and RHTO_06925 | -
r_0505_EXP_2: glycine-cleavage complex (lipoamide) | 0.0157487 prot_M7WKF8 [cytoplasm] + 0.0162134 prot_M7WR40 [cytoplasm] + 0.03541 prot_M7XGI7 [cytoplasm] + dihydrolipoamide [mitochondrion] + NAD [mitochondrion] => H+ [mitochondrion] + lipoamide [mitochondrion] + NADH [mitochondrion] | several | 1.2.4.2, 1.4.4.2, 1.8.1.4, 2.1.2.10, 2.3.1.61 | RHTO_02312 and RHTO_07893 and RHTO_07860 | -
r_0505_EXP_3: glycine-cleavage complex (lipoamide) | 0.0162134 prot_M7WR40 [cytoplasm] + 0.0361142 prot_M7X0P4 [cytoplasm] + 0.00540941 prot_M7X413 [cytoplasm] + 0.0141185 prot_M7XCY6 [cytoplasm] + dihydrolipoamide [mitochondrion] + NAD [mitochondrion] => H+ [mitochondrion] + lipoamide [mitochondrion] + NADH [mitochondrion] | several | 1.2.4.2, 1.4.4.2, 1.8.1.4, 2.1.2.10, 2.3.1.61 | RHTO_02808 and RHTO_01709 and RHTO_07893 and RHTO_06925 | -
r_0505_EXP_4: glycine-cleavage complex (lipoamide) | 23.2419 prot_M7XGI7 [cytoplasm] + dihydrolipoamide [mitochondrion] + NAD [mitochondrion] => H+ [mitochondrion] + lipoamide [mitochondrion] + NADH [mitochondrion] | several | 1.2.4.2, 1.4.4.2, 1.8.1.4, 2.1.2.10, 2.3.1.61 | RHTO_07860 | -
r_1022: succinate-CoA ligase (ADP-forming) | 0.0624737 prot_M7WM30 [cytoplasm] + 0.0486235 prot_M7WVW2 [cytoplasm] + ADP [mitochondrion] + phosphate [mitochondrion] + succinyl-CoA [mitochondrion] => ATP [mitochondrion] + coenzyme A [mitochondrion] + succinate [mitochondrion] | several | 6.2.1.5 | RHTO_05264 and RHTO_01205 | -
r_1021: succinate dehydrogenase (ubiquinone-6) | 0.0747372 prot_M7X560 [cytoplasm] + 0.0198771 prot_M7X6W8 [cytoplasm] + 0.018735 prot_M7XF32 [cytoplasm] + 0.0318269 prot_M7XJJ4 [cytoplasm] + succinate [mitochondrion] + ubiquinone-6 [mitochondrion] => fumarate [mitochondrion] + ubiquinol-6 [mitochondrion] | several | 1.3.5.1 | RHTO_00723 and RHTO_05714 and RHTO_00534 and RHTO_06068 | -
r_0451: fumarase | 0.0128534 prot_M7XEU6 [cytoplasm] + fumarate [mitochondrion] + H2O [mitochondrion] => (S)-malate [mitochondrion] | several | 4.2.1.2 | RHTO_05746 | -
r_0451_REV: fumarase (reversible) | 0.0321335 prot_M7XEU6 [cytoplasm] + (S)-malate [mitochondrion] => fumarate [mitochondrion] + H2O [mitochondrion] | several | 4.2.1.2 | RHTO_05746 | -
r_1021_REV: succinate dehydrogenase (ubiquinone-6) (reversible) | 0.244116 prot_M7X560 [cytoplasm] + 0.0649253 prot_M7X6W8 [cytoplasm] + 0.0611949 prot_M7XF32 [cytoplasm] + 0.103957 prot_M7XJJ4 [cytoplasm] + fumarate [mitochondrion] + ubiquinol-6 [mitochondrion] => succinate [mitochondrion] + ubiquinone-6 [mitochondrion] | several | 1.3.5.1 | RHTO_00723 and RHTO_05714 and RHTO_00534 and RHTO_06068 | -
r_0713: malate dehydrogenase | 0.0086671 prot_M7XHF8 [cytoplasm] + (S)-malate [mitochondrion] + NAD [mitochondrion] => H+ [mitochondrion] + NADH [mitochondrion] + oxaloacetate [mitochondrion] | several | 1.1.1.37 | RHTO_04363 | -
r_0028: 2-methylcitrate synthase | 0.0365968 prot_M7WJZ1 [cytoplasm] + H2O [mitochondrion] + oxaloacetate [mitochondrion] + propionyl-CoA [mitochondrion] => 2-methylcitrate [mitochondrion] + coenzyme A [mitochondrion] + H+ [mitochondrion] | several | 2.3.3.1 | RHTO_06409 | -
r_0300: citrate synthase | 0.0835346 prot_M7XE29 [cytoplasm] + acetyl-CoA [mitochondrion] + H2O [mitochondrion] + oxaloacetate [mitochondrion] => citrate [mitochondrion] + coenzyme A [mitochondrion] + H+ [mitochondrion] | several | 2.3.3.1 | RHTO_06406 | -
r_0302_EXP_1: citrate to cis-aconitate(3-) | 1.06524 prot_M7X6X3 [cytoplasm] + citrate [mitochondrion] => cis-aconitate [mitochondrion] + H2O [mitochondrion] | several | 4.2.1.3 | RHTO_00539 | -
r_0280_EXP_1: cis-aconitate(3-) to isocitrate | 0.0862103 prot_M7X6X3 [cytoplasm] + cis-aconitate [mitochondrion] + H2O [mitochondrion] => isocitrate [mitochondrion] | several | 4.2.1.3 | RHTO_00539 | -
r_0280_REV_EXP_1: cis-aconitate(3-) to isocitrate (reversible) | 2.82467 prot_M7X6X3 [cytoplasm] + isocitrate [mitochondrion] => cis-aconitate [mitochondrion] + H2O [mitochondrion] | several | 4.2.1.3 | RHTO_00539 | -
r_0280_EXP_2: cis-aconitate(3-) to isocitrate | 0.174796 prot_M7WQ73 [cytoplasm] + cis-aconitate [mitochondrion] + H2O [mitochondrion] => isocitrate [mitochondrion] | several | 4.2.1.3 | RHTO_08030 | -
r_0280_REV_EXP_2: cis-aconitate(3-) to isocitrate (reversible) | 3.8044 prot_M7WQ73 [cytoplasm] + isocitrate [mitochondrion] => cis-aconitate [mitochondrion] + H2O [mitochondrion] | several | 4.2.1.3 | RHTO_08030 | -
r_0302_REV_EXP_1: citrate to cis-aconitate(3-) (reversible) | 0.0862103 prot_M7X6X3 [cytoplasm] + cis-aconitate [mitochondrion] + H2O [mitochondrion] => citrate [mitochondrion] | several | 4.2.1.3 | RHTO_00539 | -
r_0302_EXP_2: citrate to cis-aconitate(3-) | 2.03659 prot_M7WQ73 [cytoplasm] + citrate [mitochondrion] => cis-aconitate [mitochondrion] + H2O [mitochondrion] | several | 4.2.1.3 | RHTO_08030 | -
r_0302_REV_EXP_2: citrate to cis-aconitate(3-) (reversible) | 0.174796 prot_M7WQ73 [cytoplasm] + cis-aconitate [mitochondrion] + H2O [mitochondrion] => citrate [mitochondrion] | several | 4.2.1.3 | RHTO_08030 | -
r_0658_EXP_1: isocitrate dehydrogenase (NAD+) | 0.376139 prot_M7XE28 [cytoplasm] + isocitrate [mitochondrion] + NAD [mitochondrion] => 2-oxoglutarate [mitochondrion] + carbon dioxide [mitochondrion] + NADH [mitochondrion] | several | 1.1.1.41 | RHTO_01289 | -
r_1088: valine transaminase, mitochondiral | 0.0106978 prot_M7WQ90 [cytoplasm] + 2-oxoglutarate [mitochondrion] + L-valine [mitochondrion] => 3-methyl-2-oxobutanoate [mitochondrion] + L-glutamate [mitochondrion] | several | 2.6.1.42 | RHTO_08045 | -
r_0025: 2-isopropylmalate synthase | 0.0419389 prot_M7X4X3 [cytoplasm] + 3-methyl-2-oxobutanoate [mitochondrion] + acetyl-CoA [mitochondrion] + H2O [mitochondrion] => 2-isopropylmalate [mitochondrion] + coenzyme A [mitochondrion] + H+ [mitochondrion] | several | 2.3.3.13 | RHTO_03109 | -
r_1088_REV: valine transaminase, mitochondiral (reversible) | 0.0123 prot_M7WQ90 [cytoplasm] + 3-methyl-2-oxobutanoate [mitochondrion] + L-glutamate [mitochondrion] => 2-oxoglutarate [mitochondrion] + L-valine [mitochondrion] | several | 2.6.1.42 | RHTO_08045 | -
r_0480: glutamyl-tRNA synthetase | 8.0976 prot_M7WX37 [cytoplasm] + ATP [mitochondrion] + L-glutamate [mitochondrion] + tRNA(Glu) [mitochondrion] => AMP [mitochondrion] + diphosphate [mitochondrion] + Glu-tRNA(Glu) [mitochondrion] | several | 6.1.1.17 | RHTO_08004 | -
r_0761: N-acteylglutamate synthase | 65.7348 prot_M7WFJ0 [cytoplasm] + acetyl-CoA [mitochondrion] + L-glutamate [mitochondrion] => coenzyme A [mitochondrion] + H+ [mitochondrion] + N-acetyl-L-glutamate [mitochondrion] | several | 2.3.1.1, 2.3.1.35 | RHTO_05134 | -
r_0115: acetylglutamate kinase | 0.147464 prot_M7WV85 [cytoplasm] + ATP [mitochondrion] + N-acetyl-L-glutamate [mitochondrion] => ADP [mitochondrion] + N-acetyl-L-gamma-glutamyl phosphate [mitochondrion] | several | 1.2.1.38, 2.7.2.8 | RHTO_01392 | -
r_0759: N-acetyl-g-glutamyl-phosphate reductase | 0.147464 prot_M7WV85 [cytoplasm] + H+ [mitochondrion] + N-acetyl-L-gamma-glutamyl phosphate [mitochondrion] + NADPH [mitochondrion] => 2-acetamido-5-oxopentanoate [mitochondrion] + NADP(+) [mitochondrion] + phosphate [mitochondrion] | several | 1.2.1.38, 2.7.2.8 | RHTO_01392 | -
r_0175_EXP_1: aldehyde dehydrogenase (acetylaldehyde, NADP) | 0.0910196 prot_M7WSZ7 [cytoplasm] + acetaldehyde [mitochondrion] + H2O [mitochondrion] + NADP(+) [mitochondrion] => acetate [mitochondrion] + 2 H+ [mitochondrion] + NADPH [mitochondrion] | several | 1.2.1.5 | RHTO_02062 | -
r_0113: acetyl-CoA synthetase | 0.00218044 prot_M7XFR0 [cytoplasm] + acetate [mitochondrion] + ATP [mitochondrion] + coenzyme A [mitochondrion] => acetyl-CoA [mitochondrion] + AMP [mitochondrion] + diphosphate [mitochondrion] | several | 6.2.1.1 | RHTO_08027 | -
r_0104: acetyl-CoA C-acetyltransferase | 11.523 prot_M7WL18 [cytoplasm] + 2 acetyl-CoA [mitochondrion] => acetoacetyl-CoA [mitochondrion] + coenzyme A [mitochondrion] | several | 2.3.1.9 | RHTO_02048 | -
r_0560: hydroxymethylglutaryl CoA synthase | 3.22669 prot_M7XBA0 [cytoplasm] + acetoacetyl-CoA [mitochondrion] + acetyl-CoA [mitochondrion] + H2O [mitochondrion] => 3-hydroxy-3-methylglutaryl-CoA [mitochondrion] + coenzyme A [mitochondrion] + H+ [mitochondrion] | several | 2.3.3.10 | RHTO_02305 | -
r_0108: acetyl-Coa carboxylase | 2.26755 prot_M7XLR4 [cytoplasm] + acetyl-CoA [mitochondrion] + ATP [mitochondrion] + bicarbonate [mitochondrion] => ADP [mitochondrion] + H+ [mitochondrion] + malonyl-CoA [mitochondrion] + phosphate [mitochondrion] | several | 6.3.4.14, 6.4.1.2 | RHTO_02004 | -
r_0175_EXP_2: aldehyde dehydrogenase (acetylaldehyde, NADP) | 0.394855 prot_M7WN91 [cytoplasm] + acetaldehyde [mitochondrion] + H2O [mitochondrion] + NADP(+) [mitochondrion] => acetate [mitochondrion] + 2 H+ [mitochondrion] + NADPH [mitochondrion] | several | 1.2.1.5 | RHTO_04310 | -
r_0175_EXP_3: aldehyde dehydrogenase (acetylaldehyde, NADP) | 0.445543 prot_M7X6W7 [cytoplasm] + acetaldehyde [mitochondrion] + H2O [mitochondrion] + NADP(+) [mitochondrion] => acetate [mitochondrion] + 2 H+ [mitochondrion] + NADPH [mitochondrion] | several | 1.2.1.5 | RHTO_04425 | -
r_0175_EXP_4: aldehyde dehydrogenase (acetylaldehyde, NADP) | 0.420822 prot_M7WKL7 [cytoplasm] + acetaldehyde [mitochondrion] + H2O [mitochondrion] + NADP(+) [mitochondrion] => acetate [mitochondrion] + 2 H+ [mitochondrion] + NADPH [mitochondrion] | several | 1.2.1.5 | RHTO_05838 | -
r_0178_EXP_1: aldehyde dehydrogenase (indole-3-acetaldehyde, NADP) | 0.0910196 prot_M7WSZ7 [cytoplasm] + H2O [mitochondrion] + indol-3-ylacetaldehyde [mitochondrion] + NADP(+) [mitochondrion] => 2 H+ [mitochondrion] + indole-3-acetate [mitochondrion] + NADPH [mitochondrion] | several | 1.2.1.5 | RHTO_02062 | -
r_0178_EXP_2: aldehyde dehydrogenase (indole-3-acetaldehyde, NADP) | 0.267458 prot_M7WN91 [cytoplasm] + H2O [mitochondrion] + indol-3-ylacetaldehyde [mitochondrion] + NADP(+) [mitochondrion] => 2 H+ [mitochondrion] + indole-3-acetate [mitochondrion] + NADPH [mitochondrion] | several | 1.2.1.5 | RHTO_04310 | -
r_0178_EXP_3: aldehyde dehydrogenase (indole-3-acetaldehyde, NADP) | 0.301792 prot_M7X6W7 [cytoplasm] + H2O [mitochondrion] + indol-3-ylacetaldehyde [mitochondrion] + NADP(+) [mitochondrion] => 2 H+ [mitochondrion] + indole-3-acetate [mitochondrion] + NADPH [mitochondrion] | several | 1.2.1.5 | RHTO_04425 | -
r_0178_EXP_4: aldehyde dehydrogenase (indole-3-acetaldehyde, NADP) | 0.285047 prot_M7WKL7 [cytoplasm] + H2O [mitochondrion] + indol-3-ylacetaldehyde [mitochondrion] + NADP(+) [mitochondrion] => 2 H+ [mitochondrion] + indole-3-acetate [mitochondrion] + NADPH [mitochondrion] | several | 1.2.1.5 | RHTO_05838 | -
r_2131: isocitrate dehydrogenase | 0.0626558 prot_M7WN97 [cytoplasm] + isocitrate [mitochondrion] + NADP(+) [mitochondrion] => 2-oxoglutarate [mitochondrion] + carbon dioxide [mitochondrion] + NADPH [mitochondrion] | several | 1.1.1.42 | RHTO_04315 | -
r_0818: ornithine transacetylase | 65.7348 prot_M7WFJ0 [cytoplasm] + L-glutamate [mitochondrion] + N(2)-acetyl-L-ornithine [mitochondrion] => N-acetyl-L-glutamate [mitochondrion] + ornithine [mitochondrion] | several | 2.3.1.1, 2.3.1.35 | RHTO_05134 | -
r_0658_EXP_2: isocitrate dehydrogenase (NAD+) | 0.372296 prot_M7WW42 [cytoplasm] + isocitrate [mitochondrion] + NAD [mitochondrion] => 2-oxoglutarate [mitochondrion] + carbon dioxide [mitochondrion] + NADH [mitochondrion] | several | 1.1.1.41 | RHTO_01290 | -
r_0713_REV: malate dehydrogenase (reversible) | 8.13254e-05 prot_M7XHF8 [cytoplasm] + H+ [mitochondrion] + NADH [mitochondrion] + oxaloacetate [mitochondrion] => (S)-malate [mitochondrion] + NAD [mitochondrion] | several | 1.1.1.37 | RHTO_04363 | -
r_0069: 4-hydroxy-L-threonine synthase | 0.00455814 prot_M7X896 + 4-(phosphonooxy)-L-threonine + H2O => 4-hydroxy-L-threonine + phosphate | cytoplasm | 4.2.3.1 | RHTO_03928 | -
r_0100_EXP_1: acetyl-CoA C-acyltransferase (palmitoyl-CoA) | 0.83277 prot_M7WZ16 [cytoplasm] + 3-oxooctadecanoyl-CoA [peroxisome] + coenzyme A [peroxisome] => acetyl-CoA [peroxisome] + palmitoyl-CoA [peroxisome] | several | 2.3.1.16 | RHTO_00300 | -
r_0301: citrate synthase, peroxisomal | 0.0571569 prot_M7WZV2 [cytoplasm] + acetyl-CoA [peroxisome] + H2O [peroxisome] + oxaloacetate [peroxisome] => citrate [peroxisome] + coenzyme A [peroxisome] + H+ [peroxisome] | several | 2.3.3.16 | RHTO_07345 | -
r_0717: malate synthase | 0.104648 prot_M7WMR9 [cytoplasm] + acetyl-CoA [peroxisome] + glyoxylate [peroxisome] + H2O [peroxisome] => (S)-malate [peroxisome] + coenzyme A [peroxisome] + H+ [peroxisome] | several | 2.3.3.9 | RHTO_01459 | -
r_0715: malate dehydrogenase, peroxisomal | 0.00848013 prot_M7WQ86 [cytoplasm] + (S)-malate [peroxisome] + NAD [peroxisome] => H+ [peroxisome] + NADH [peroxisome] + oxaloacetate [peroxisome] | several | 1.1.1.37 | RHTO_03745 | -
r_0218_REV: aspartate transaminase (reversible) | 0.0203673 prot_M7WZC3 [cytoplasm] + L-glutamate [peroxisome] + oxaloacetate [peroxisome] => 2-oxoglutarate [peroxisome] + L-aspartate [peroxisome] | several | 2.6.1.1 | RHTO_00425 | -